Terpenoid backbone biosynthesis in Brachybacterium faecium (strain ATCC 43885 / DSM 4810 / NCIB 9860)
Subsystem of Path2Models BMID000000140708, a genome-scale metabolic model of Brachybacterium faecium (strain ATCC 43885 / DSM 4810 / NCIB 9860). It holds 18 reactions and 30 genes.
The model assigns no subsystems; reactions are grouped by the KEGG pathway of their KEGG reaction, so a group may be only a fragment of its pathway. Arrows are two-way because the pipeline did not curate directions.

1. Acetyl-CoA:acetyl-CoA C-acetyltransferase (MNXR341_i), EC 2.3.1.16, 2.3.1.9
   CoA + acetoacetyl-CoA(4-) <-> 2 acetyl-CoA(4-)  (intracellular)
   Genes: Bfae_23480 or Bfae_30280 or Bfae_31290

2. 1-Deoxy-D-xylulose-5-phosphate pyruvate-lyase (carboxylating) (MNXR1819_i), EC 2.2.1.7
   H(+) + pyruvate + D-glyceraldehyde 3-phosphate <-> CO(2) + 1-deoxy-D-xylulose 5-phosphate(2-)  (intracellular)
   Genes: Bfae_14550 or MetaCyc_GH3P_1451_MONOMER

3. 1-Deoxy-D-xylulose-5-phosphate isomeroreductase (MNXR1818_i), EC 1.1.1.267
   H(+) + NADPH + 1-deoxy-D-xylulose 5-phosphate(2-) <-> 2-C-methyl-D-erythritol 4-phosphate(2-) + NADP(+)  (intracellular)
   Genes: Bfae_10200 or MetaCyc_GH3P_1017_MONOMER

4. CTP: 2-C-Methyl-D-erythritol 4-phosphate cytidylyltransferase (MNXR3483_i), EC 2.7.7.60
   H(+) + diphosphate(3-) + 4-CDP-2-C-methyl-D-erythritol(2-) <-> H(+) + 2-C-methyl-D-erythritol 4-phosphate(2-) + CTP(3-)  (intracellular)
   Genes: Bfae_09240 or Bfae_26410 or MetaCyc_GH3P_919_MONOMER

5. dimethyallyl diphosphate:NADP+ oxidoreductase (MNXR57608_i), EC 1.17.1.2
   Dimethylallyl diphosphate + H2O + NADP(+) <-> H(+) + NADPH + 1-hydroxy-2-methyl-2-(E)-butenyl 4-diphosphate  (intracellular)
   Genes: Bfae_22960 or MetaCyc_GH3P_2291_MONOMER

6. (E)-4-hydroxy-3-methylbut-2-en-1-yl-diphosphate:oxidized ferredoxin oxidoreductase (hydrating) (MNXR57061_i), EC 1.17.7.1
   H(+) + 2-C-methyl-D-erythritol 2,4-cyclic diphosphate(2-) + 2 reduced ferredoxin <-> 2 oxidized ferredoxin + H2O + 1-hydroxy-2-methyl-2-(E)-butenyl 4-diphosphate  (intracellular)
   Genes: Bfae_10220 or MetaCyc_GH3P_1019_MONOMER

7. R08210 (MNXR55241_i), EC 1.17.1.2
   Dimethylallyl diphosphate + H2O + NAD(+) <-> H(+) + NADH(2-) + 1-hydroxy-2-methyl-2-(E)-butenyl 4-diphosphate  (intracellular)
   Genes: Bfae_22960

8. isopentenyl-diphosphate:NAD(P)+ oxidoreductase (MNXR57060_i), EC 1.17.1.2
   H2O + NADP(+) + Isopentenyl diphosphate <-> H(+) + NADPH + 1-hydroxy-2-methyl-2-(E)-butenyl 4-diphosphate  (intracellular)
   Genes: Bfae_22960 or MetaCyc_GH3P_2291_MONOMER

9. isopentenyl-diphosphate:NAD+ oxidoreductase (MNXR55660_i), EC 1.17.1.2
   H2O + NAD(+) + Isopentenyl diphosphate <-> H(+) + NADH(2-) + 1-hydroxy-2-methyl-2-(E)-butenyl 4-diphosphate  (intracellular)
   Genes: Bfae_22960

10. ATP:4-(Cytidine 5'-diphospho)-2-C-methyl-D-erythritol 2-phosphotransferase (MNXR1102_i), EC 2.7.1.148
   H(+) + 4-CDP-2-C-methyl-D-erythritol 2-phosphate + ADP <-> 4-CDP-2-C-methyl-D-erythritol(2-) + ATP  (intracellular)
   Genes: Bfae_13310 or MetaCyc_GH3P_1327_MONOMER

11. 2-Phospho-4-(cytidine 5'-diphospho)-2-C-methyl-D-erythritol CMP-lyase (cyclizing) (MNXR3474_i), EC 4.6.1.12
   4-CDP-2-C-methyl-D-erythritol 2-phosphate <-> 2-C-methyl-D-erythritol 2,4-cyclic diphosphate(2-) + CMP  (intracellular)
   Genes: Bfae_09220 or MetaCyc_GH3P_919_MONOMER

12. Isopentenyl-diphosphate delta3-delta2-isomerase (MNXR55657_i), EC 5.3.3.2
   Dimethylallyl diphosphate <-> Isopentenyl diphosphate  (intracellular)
   Genes: Bfae_04480 or MetaCyc_GH3P_445_MONOMER

13. GPPSYN-RXN (MNXR55238_i), EC 2.5.1.1, 2.5.1.10, 2.5.1.29
   Dimethylallyl diphosphate + Isopentenyl diphosphate <-> Geranyl diphosphate + diphosphate(3-)  (intracellular)
   Genes: Bfae_04470 or Bfae_14310 or MetaCyc_GH3P_437_MONOMER

14. Z-farnesyl diphosphate synthase (MNXR57259_i), EC 2.5.1.68
   3 H(+) + Geranyl diphosphate + Isopentenyl diphosphate <-> diphosphate(3-) + (2Z,6E)-Farnesyl diphosphate  (intracellular)
   Genes: Bfae_23040

15. Geranyl-diphosphate:isopentenyl-diphosphate geranyltrans-transferase (MNXR55607_i), EC 2.5.1.1, 2.5.1.10, 2.5.1.29
   Geranyl diphosphate + Isopentenyl diphosphate <-> diphosphate(3-) + Farnesyl diphosphate  (intracellular)
   Genes: Bfae_04470 or Bfae_14310 or MetaCyc_GH3P_437_MONOMER

16. (2E,6E)-farnesyl-diphosphate:isopentenyl-diphosphate cistransferase (adding 8 isopentenyl units) (MNXR55990_i), EC 2.5.1.31
   Farnesyl diphosphate + 8 Isopentenyl diphosphate <-> 8 diphosphate(3-) + Undecaprenyl diphosphate  (intracellular)
   Genes: Bfae_17130 or MetaCyc_GH3P_2299_MONOMER or MetaCyc_GH3P_1708_MONOMER

17. trans,trans-Farnesyl-diphosphate:isopentenyl-diphosphate farnesyltranstransferase (MNXR55435_i), EC 2.5.1.29
   Farnesyl diphosphate + Isopentenyl diphosphate <-> diphosphate(3-) + Geranylgeranyl diphosphate  (intracellular)
   Genes: Bfae_04470 or Bfae_14310 or MetaCyc_GH3P_444_MONOMER or MetaCyc_GH3P_1427_MONOMER or MetaCyc_GH3P_2157_MONOMER

18. (2E,6E)-farnesyl-diphosphate:isopentenyl-diphosphate farnesyltranstransferase (adding 4 isopentenyl units) (MNXR57009_i), EC 2.5.1.30
   Farnesyl diphosphate + 4 Isopentenyl diphosphate <-> 4 diphosphate(3-) + all-trans-Heptaprenyl diphosphate  (intracellular)
   Genes: Bfae_21620